Steroid biosynthesis in Mycoplasmoides pneumoniae M2592
Subsystem of 1280940.3 (emmamglass/Bacterial_Pathogens_GENRE_Database), a genome-scale metabolic model of Mycoplasmoides pneumoniae M2592. It holds 3 reactions.
The model file names no subsystems; reactions are grouped by the subsystem or pathway that their identifiers have in BiGG, VMH, KEGG or MetaCyc, so a group may be only a fragment of its pathway.

1. (S)-2,3-Epoxysqualene mutase (cyclizing, cycloartenol-forming), EC 5.4.99.8
   Squalene 2,3-oxide <=> Cycloartenol  (cytosol)

2. S-Adenosyl-L-methionine:zymosterol C-methyltransferase, EC 2.1.1.41
   S-Adenosyl-L-methionine + Zymosterol => Fecosterol + S-Adenosyl-homocysteine + H+  (cytosol)

3. C-8 sterol isomerase
   Fecosterol <=> Episterol  (cytosol)